One subsystem of Path2Models BMID000000142415, a genome-scale metabolic model of Brachyspira pilosicoli B2904: 9 reactions and 7 genes.
The model assigns no subsystems; reactions are grouped by the KEGG pathway of their KEGG reaction, so a group may be only a fragment of its pathway. Arrows are two-way because the pipeline did not curate directions.

- bis(beta-glucosyluronate)bilirubin + 2 H2O + 3 AH2 <-> 2 D-glucopyranuronate + 3 an oxidized electron acceptor + D-Urobilinogen in the intracellular. Bilirubin beta-diglucuronide glucuronosohydrolase (EC 1.-.-.-, 3.2.1.31), encoded by B2904_orf907.
- 2 H(+) + heme b <-> Fe(2+) + Protoporphyrin in the intracellular. protoheme ferro-lyase (protoporphyrin-forming) (EC 4.99.1.1), encoded by B2904_orf1071.
- 4 H(+) + 4 Fe(2+) + dioxygen <-> 4 Fe(3+) + 2 H2O in the intracellular. Fe(II):oxygen oxidoreductase (EC 1.16.3.1), encoded by B2904_orf596 or B2904_orf877.
- H(+) + adenosylcobinamide + ADP + phosphate <-> (2R)-2-hydroxypropylammonium + ATP + adenosylcobyrate in the intracellular. adenosylcobyric acid:(R)-1-aminopropan-2-ol ligase (ADP-forming) (EC 6.3.1.10), encoded by B2904_orf1880.
- H(+) + ADP + adenosylcobinamide phosphate(1-) + phosphate <-> (R)-1-ammoniopropan-2-yl phosphate(1-) + ATP + adenosylcobyrate in the intracellular. adenosylcobyric acid:(R)-1-aminopropan-2-yl phosphate ligase (EC 6.3.1.10), encoded by B2904_orf1880.
- H2O + adenosylcobinamide <-> (2R)-2-hydroxypropylammonium + adenosylcobyrate in the intracellular. adenosylcobinamide amidohydrolase (EC 3.5.1.90), encoded by B2904_orf1880.
- ATP + L-glutamate + tRNA(Glu) <-> diphosphate(3-) + AMP + L-glutamyl-tRNA(Glu) in the intracellular. L-glutamate:tRNA(Glu) ligase (AMP-forming) (EC 6.1.1.17, 6.1.1.24), encoded by B2904_orf1626.
- 2 CO(2) + 2 5'-deoxyadenosine + protoporphyrinogen(2-) + 2 L-methionine zwitterion <-> 2 S-adenosyl-L-methionine + coproporphyrinogen III(4-) in the intracellular. coproporphyrinogen-III:S-adenosyl-L-methionine oxidoreductase(decarboxylating) (EC 1.3.99.22), encoded by B2904_orf729.
- 2 H(+) + dioxygen + coproporphyrinogen III(4-) <-> 2 CO(2) + 2 H2O + protoporphyrinogen(2-) in the intracellular. Coproporphyrinogen:oxygen oxidoreductase(decarboxylating) (EC 1.3.3.3), encoded by B2904_orf729.

Subsystem: Porphyrin and chlorophyll metabolism